Membrane Lipid Metabolism in an organism or community that the file does not name
Subsystem of SRR9275445.asm1 (Gibbons-Lab/2021_microbiome_course_data), a genome-scale metabolic model of an organism or community that the file does not name. It holds 34 reactions and 4 genes.
The model file names no subsystems; reactions are grouped by the subsystem or pathway that their identifiers have in BiGG, VMH, KEGG or MetaCyc, so a group may be only a fragment of its pathway.

1. Acetyl-CoA C-acyltransferase (hexanoyl-CoA) (r), EC 2.3.1.9
   Acetyl-CoA + Hexanoyl-CoA (n-C6:0CoA) ⇌ 3-Oxooctanoyl-CoA + CoA  (cytosol)

2. 3-hydroxyacyl-CoA dehydrogenase (3-oxooctanoyl-CoA), EC 1.1.1.211, 1.1.1.35
   3-Oxooctanoyl-CoA + H+ + NADH ⇌ (S)-3-Hydroxyoctanoyl-CoA + NAD+  (cytosol)
   Genes: k141_16_24

3. 3-hydroxyacyl-CoA dehydratase (3-hydroxyoctanoyl-CoA), EC 4.2.1.17, 4.2.1.74
   (S)-3-Hydroxyoctanoyl-CoA ⇌ H2O + Trans-Oct-2-enoyl-CoA  (cytosol)
   Genes: k141_16_24

4. Acyl-CoA dehydrogenase (octanoyl-CoA), EC 1.3.3.6, 1.3.8.7, 1.3.8.8, 1.3.99.-, 1.3.99.3
   FAD + Octanoyl-CoA (n-C8:0CoA) ⇌ FADH2 + Trans-Oct-2-enoyl-CoA  (cytosol)

5. 3-hydroxyacyl-CoA dehydrogenase (3-oxooctanoyl-CoA), EC 1.1.1.211, 1.1.1.35
   (S)-3-Hydroxyoctanoyl-CoA + NAD+ → 3-Oxooctanoyl-CoA + H+ + NADH  (cytosol)
   Genes: k141_16_24

6. Acetyl-CoA carboxylase, EC 6.4.1.2
   Acetyl-CoA + ATP + Bicarbonate → ADP + H+ + Malonyl CoA + Phosphate  (cytosol)
   Genes: k141_25_12 or k141_25_13 or (k141_25_12 and k141_25_13)

7. Malonyl-CoA-ACP transacylase, EC 2.3.1.-, 2.3.1.0, 2.3.1.39, 2.3.1.85, 2.3.1.86
   Acyl carrier protein + Malonyl CoA ⇌ CoA + Malonyl-[acyl-carrier protein]  (cytosol)
   Genes: k141_25_11

8. Acyl-CoA dehydrogenase (decanoyl-CoA), EC 1.3.99.3
   Decanoyl-CoA (n-C10:0CoA) + FAD ⇌ Trans-Dec-2-enoyl-CoA + FADH2  (cytosol)

9. 3-hydroxyacyl-CoA dehydratase (3-hydroxydecanoyl-CoA), EC 4.2.1.17, 4.2.1.74
   (S)-3-Hydroxydecanoyl-CoA ⇌ Trans-Dec-2-enoyl-CoA + H2O  (cytosol)
   Genes: k141_16_24

10. 3-cis-2-trans-enoyl-CoA isomerase, EC 5.3.3.8
   Tetradecenoyl-CoA (n-C14:1CoA) ⇌ Trans-Tetradec-2-enoyl-CoA  (cytosol)
   Genes: k141_16_24

11. 3-hydroxyacyl-CoA dehydratase (3-hydroxytetradecanoyl-CoA), EC 4.2.1.17, 4.2.1.74
   (S)-3-Hydroxytetradecanoyl-CoA ⇌ H2O + Trans-Tetradec-2-enoyl-CoA  (cytosol)
   Genes: k141_16_24

12. 3-cis-2-trans-enoyl-CoA isomerase, EC 5.3.3.8
   Hexadecenoyl-CoA (n-C16:1CoA) ⇌ Trans-Hexadec-2-enoyl-CoA  (cytosol)
   Genes: k141_16_24

13. 3-hydroxyacyl-CoA dehydratase (3-hydroxyhexadecanoyl-CoA), EC 4.2.1.17, 4.2.1.74
   (S)-3-Hydroxyhexadecanoyl-CoA ⇌ H2O + Trans-Hexadec-2-enoyl-CoA  (cytosol)
   Genes: k141_16_24

14. 3-cis-2-trans-enoyl-CoA isomerase, EC 5.3.3.8
   Octadecenoyl-CoA (n-C18:1CoA) ⇌ Trans-Octadec-2-enoyl-CoA  (cytosol)
   Genes: k141_16_24

15. 3-hydroxyacyl-CoA dehydratase (3-hydroxyoctadecanoyl-CoA), EC 4.2.1.134, 4.2.1.17
   (S)-3-Hydroxyoctadecanoyl-CoA ⇌ H2O + Trans-Octadec-2-enoyl-CoA  (cytosol)
   Genes: k141_16_24

16. 3-hydroxyacyl-CoA dehydrogenase (3-hydroxyacyl-CoA dehydrogenase (3-oxovaleryl-CoA))
   3-Ocopentanoyl-CoA + H+ + NADH ⇌ 3-Hydroxypentoyl-CoA + NAD+  (cytosol)
   Genes: k141_16_24

17. 3-hydroxyacyl-CoA dehydratase (3-hydroxypentanoyl-CoA)
   3-Hydroxypentoyl-CoA ⇌ H2O + Pent-2-enoyl-CoA  (cytosol)
   Genes: k141_16_24

18. 3-hydroxyacyl-CoA dehydratase (3-hydroxybutanoyl-CoA), EC 4.2.1.150, 4.2.1.17, 4.2.1.55
   (S)-3-Hydroxybutanoyl-CoA ⇌ Crotonoyl-CoA + H2O  (cytosol)
   Genes: k141_16_24

19. 3-hydroxyacyl-CoA dehydratase (3-hydroxyhexanoyl-CoA), EC 4.2.1.17, 4.2.1.74
   (S)-3-Hydroxyhexanoyl-CoA ⇌ H2O + Trans-Hex-2-enoyl-CoA  (cytosol)
   Genes: k141_16_24

20. 3-hydroxyacyl-CoA dehydratase (3-hydroxydodecanoyl-CoA), EC 4.2.1.17, 4.2.1.74
   (S)-3-Hydroxydodecanoyl-CoA ⇌ Trans-Dodec-2-enoyl-CoA + H2O  (cytosol)
   Genes: k141_16_24

21. 3-hydroxyacyl-CoA dehydrogenase (acetoacetyl-CoA), EC 1.1.1.35
   Acetoacetyl-CoA + H+ + NADH ⇌ (S)-3-Hydroxybutanoyl-CoA + NAD+  (cytosol)
   Genes: k141_16_24

22. 3-hydroxyacyl-CoA dehydrogenase (acetoacetyl-CoA), EC 1.1.1.35
   (S)-3-Hydroxybutanoyl-CoA + NAD+ → Acetoacetyl-CoA + H+ + NADH  (cytosol)
   Genes: k141_16_24

23. 3-hydroxyacyl-CoA dehydrogenase (3-oxohexanoyl-CoA), EC 1.1.1.211, 1.1.1.35
   3-Oxohexanoyl-CoA + H+ + NADH ⇌ (S)-3-Hydroxyhexanoyl-CoA + NAD+  (cytosol)
   Genes: k141_16_24

24. 3-hydroxyacyl-CoA dehydrogenase (3-oxohexanoyl-CoA), EC 1.1.1.211, 1.1.1.35
   (S)-3-Hydroxyhexanoyl-CoA + NAD+ → 3-Oxohexanoyl-CoA + H+ + NADH  (cytosol)
   Genes: k141_16_24

25. 3-hydroxyacyl-CoA dehydrogenase (3-oxodecanoyl-CoA), EC 1.1.1.211, 1.1.1.35
   3-Oxodecanoyl-CoA + H+ + NADH ⇌ (S)-3-Hydroxydecanoyl-CoA + NAD+  (cytosol)
   Genes: k141_16_24

26. 3-hydroxyacyl-CoA dehydrogenase (3-oxodecanoyl-CoA), EC 1.1.1.211, 1.1.1.35
   (S)-3-Hydroxydecanoyl-CoA + NAD+ → 3-Oxodecanoyl-CoA + H+ + NADH  (cytosol)
   Genes: k141_16_24

27. 3-hydroxyacyl-CoA dehydrogenase (3-oxododecanoyl-CoA), EC 1.1.1.211, 1.1.1.35
   3-Oxododecanoyl-CoA + H+ + NADH ⇌ (S)-3-Hydroxydodecanoyl-CoA + NAD+  (cytosol)
   Genes: k141_16_24

28. 3-hydroxyacyl-CoA dehydrogenase (3-oxododecanoyl-CoA), EC 1.1.1.211, 1.1.1.35
   (S)-3-Hydroxydodecanoyl-CoA + NAD+ → 3-Oxododecanoyl-CoA + H+ + NADH  (cytosol)
   Genes: k141_16_24

29. 3-hydroxyacyl-CoA dehydrogenase (3-oxotetradecanoyl-CoA), EC 1.1.1.211, 1.1.1.35
   3-Oxotetradecanoyl-CoA + H+ + NADH ⇌ (S)-3-Hydroxytetradecanoyl-CoA + NAD+  (cytosol)
   Genes: k141_16_24

30. 3-hydroxyacyl-CoA dehydrogenase (3-oxotetradecanoyl-CoA), EC 1.1.1.211, 1.1.1.35
   (S)-3-Hydroxytetradecanoyl-CoA + NAD+ → 3-Oxotetradecanoyl-CoA + H+ + NADH  (cytosol)
   Genes: k141_16_24

31. 3-hydroxyacyl-CoA dehydrogenase (3-oxohexadecanoyl-CoA), EC 1.1.1.211, 1.1.1.35
   3-Oxohexadecanoyl-CoA + H+ + NADH ⇌ (S)-3-Hydroxyhexadecanoyl-CoA + NAD+  (cytosol)
   Genes: k141_16_24

32. 3-hydroxyacyl-CoA dehydrogenase (3-oxohexadecanoyl-CoA), EC 1.1.1.211, 1.1.1.35
   (S)-3-Hydroxyhexadecanoyl-CoA + NAD+ → 3-Oxohexadecanoyl-CoA + H+ + NADH  (cytosol)
   Genes: k141_16_24

33. 3-hydroxyacyl-CoA dehydrogenase (3-oxooctadecanoyl-CoA), peroxisomal, EC 1.1.1.35
   3-Oxooctadecanoyl-CoA + H+ + NADH ⇌ (S)-3-Hydroxyoctadecanoyl-CoA + NAD+  (cytosol)
   Genes: k141_16_24

34. 3-hydroxyacyl-CoA dehydrogenase (3-oxooctadecanoyl-CoA), EC 1.1.1.35
   (S)-3-Hydroxyoctadecanoyl-CoA + NAD+ → 3-Oxooctadecanoyl-CoA + H+ + NADH  (cytosol)
   Genes: k141_16_24

Genes: k141_25_12, k141_25_13, k141_16_24, k141_25_11